# Cardiolipin Biosynthesis CL(i-12:0/a-17:0/i-15:0/i-24:0)[rac] (SMP0420097)

Organism: Mus musculus
Category: Metabolite Pathway / Metabolic

## Summary
Cardiolipin (CL) is an important component of the inner mitochondrial membrane where it constitutes about 20% of the total lipid composition. It is essential for the optimal function of numerous enzymes that are involved in mitochondrial energy metabolism (Wikipedia). Cardiolipin biosynthesis occurs mainly in the mitochondria, but there also exists an alternative synthesis route for CDP-diacylglycerol that takes place in the endoplasmic reticulum. This second route may supplement this pathway. All membrane-localized enzymes are coloured dark green in the image. First, dihydroxyacetone phosphate (or glycerone phosphate) from glycolysis is used by the cytosolic enzyme glycerol-3-phosphate dehydrogenase [NAD(+)] to synthesize sn-glycerol 3-phosphate. Second, the mitochondrial outer membrane enzyme glycerol-3-phosphate acyltransferase esterifies an acyl-group to the sn-1 position of sn-glycerol 3-phosphate to form 1-acyl-sn-glycerol 3-phosphate (lysophosphatidic acid or LPA). Third, the enzyme 1-acyl-sn-glycerol-3-phosphate acyltransferase converts LPA into phosphatidic acid (PA or 1,2-diacyl-sn-glycerol 3-phosphate) by esterifying an acyl-group to the sn-2 position of the glycerol backbone. PA is then transferred to the inner mitochondrial membrane to continue cardiolipin synthesis. Fourth, magnesium-dependent phosphatidate cytidylyltransferase catalyzes the conversion of PA into CDP-diacylglycerol. Fifth, CDP-diacylglycerol--glycerol-3-phosphate 3-phosphatidyltransferase synthesizes phosphatidylglycerophosphate (PGP). Sixth, phosphatidylglycerophosphatase and protein-tyrosine phosphatase dephosphorylates PGP to form phosphatidylglycerol (PG). Last, cardiolipin synthase catalyzes the synthesis of cardiolipin by transferring a phosphatidyl group from a second CDP-diacylglycerol to PG. It requires a divalent metal cation cofactor.

## Reactions among these elements
1. Dihydroxyacetone phosphate + NADH => Glycerol 3-phosphate + NAD; catalyst: Glycerol-3-phosphate dehydrogenase [NAD(+)], cytoplasmic (Gpd1)
2. Isododecanoyl-CoA + Glycerol 3-phosphate => Coenzyme A + LysoPA(i-12:0/0:0); catalyst: Glycerol-3-phosphate acyltransferase
3. LysoPA(i-12:0/0:0) + Anteisoheptadecanoyl-CoA => PA(i-12:0/a-17:0) + Coenzyme A; catalyst: 1-Acyl-sn-glycerol-3-phosphate acyltransferase epsilon
4. Cytidine triphosphate + PA(i-12:0/a-17:0) => Pyrophosphate + CDP-DG(i-12:0/a-17:0); catalyst: Phosphatidate cytidylyltransferase 2
5. CDP-DG(i-12:0/a-17:0) + Glycerol 3-phosphate => PGP(i-12:0/a-17:0) + Cytidine monophosphate; catalyst: CDP-diacylglycerol--glycerol-3-phosphate 3-phosphatidyltransferase, mitochondrial

## Proteins
Glycerol-3-phosphate dehydrogenase [NAD(+)], cytoplasmic (Gpd1, P13707); Glycerol-3-phosphate dehydrogenase [NAD(+)], cytoplasmic (Gpd1, Q5DTS5); 1-Acyl-sn-glycerol-3-phosphate acyltransferase epsilon (Agpat5, Q9D1E8); 1-acyl-sn-glycerol-3-phosphate acyltransferase epsilon (Agpat5, Q8CGN6); Phosphatidate cytidylyltransferase 2 (Cds2, Q99L43); Phosphatidate cytidylyltransferase 2 (Cds2, Q6NSU1); CDP-diacylglycerol--glycerol-3-phosphate 3-phosphatidyltransferase, mitochondrial (Pgs1, Q8BHF7); CDP-diacylglycerol--glycerol-3-phosphate 3-phosphatidyltransferase, mitochondrial (Pgs1, Q8R4R7); Phosphatidylglycerophosphatase and protein-tyrosine phosphatase 1 (Ptpmt1, Q66GT5); Phosphatidylglycerophosphatase and protein-tyrosine phosphatase 1 (Ptpmt1, Q9D622); Glycerol-3-phosphate acyltransferase; Cardiolipin synthase

## Genes in the diagram
Gpam, Crls1

## Metabolites
Anteisoheptadecanoyl-CoA; CDP-DG(i-12:0/a-17:0); CDP-DG(i-15:0/i-24:0); Coenzyme A; Cytidine monophosphate; Cytidine triphosphate; Dihydroxyacetone phosphate; Glycerol 3-phosphate; Hydrogen Ion; Isododecanoyl-CoA; LysoPA(i-12:0/0:0); NAD; NADH; PA(i-12:0/a-17:0); PG(16:0/16:0); PGP(i-12:0/a-17:0); Phosphate; Pyrophosphate; Water

## References
PMID 3027100, PMID 3755721, PMID 3015943, PMID 1721057, PMID 16682971, PMID 16141072